Histidine metabolism in Homo sapiens
Subsystem of ASYN (opencobra/COBRA.papers), a genome-scale metabolic model of Homo sapiens. It holds 3 reactions and 4 genes.

reaction | equation | compartment | EC | gene rule | PMID
HISDC: Histidine Decarboxylase | Proton + L-Histidine -> Carbon Dioxide + Histamine | cytosol | 4.1.1.28 | DDC or HDC | 14466899
SAMHISTA: S-Adenosyl-L-Methionine:Histamine N-Tele-Methyltransferase | S-Adenosyl-L-Methionine + Histamine -> Proton + S-Adenosyl-L-Homocysteine + N(Tele)-Methylhistaminium | cytosol | 2.1.1.8 | HNMT | 7943261
HISD: Histidase | L-Histidine -> Ammonium + Urocanate | cytosol | 4.3.1.3 | HAL | 8530107

Genes: DDC, HDC, HNMT, HAL